Drug metabolism in Homo sapiens (part 2 of 4)
Subsystem of blankName (saracardoso/Metabolic_Models), a genome-scale metabolic model of Homo sapiens. It holds 572 reactions and 55 genes.

146. uptake of 3-alpha-iso-pravastatin by hepatocytes
   HCO3- [cytosol] + 3-alpha-iso-pravastatin [extracellular] -> HCO3- [extracellular] + 3-alpha-iso-pravastatin [cytosol]
   Genes: SLCO1B1 or SLCO2B1
   Evidence: PMID 17177112 Closed in the default model.

147. 3-alpha-iso-pravastatin exit into portal blood
   3-alpha-iso-pravastatin [cytosol] -> 3-alpha-iso-pravastatin [extracellular]
   Evidence: PMID 11192473 Closed in the default model.

148. 3OHACMPitr
   3-hydroxy-acetaminophen [cytosol] -> 3-hydroxy-acetaminophen [endoplasmic reticulum] Closed in the default model.

149. 5OHFVSGLUitr
   5-hydroxy-fluvastatin-glucuronide [cytosol] -> 5-hydroxy-fluvastatin-glucuronide [endoplasmic reticulum] Closed in the default model.

150. 6CSMVitr
   6'-beta-carboxy-simvastatin-lactone form [cytosol] -> 6'-beta-carboxy-simvastatin-lactone form [endoplasmic reticulum] Closed in the default model.

151. 6HMSMVitr
   6'-beta-hydroxy-methyl-simvastatin-lactone form [cytosol] -> 6'-beta-hydroxy-methyl-simvastatin-lactone form [endoplasmic reticulum] Closed in the default model.

152. 6OHFVSitr
   6-hydroxy-fluvastatin [cytosol] -> 6-hydroxy-fluvastatin [endoplasmic reticulum] Closed in the default model.

153. 6OHFVSGLUitr
   6-hydroxy-fluvastatin-glucuronide [cytosol] -> 6-hydroxy-fluvastatin-glucuronide [endoplasmic reticulum] Closed in the default model.

154. AM1ACCSitr
   AM1Ac (cyclosporine) [cytosol] -> AM1Ac (cyclosporine) [endoplasmic reticulum] Closed in the default model.

155. AM1CGLCitr
   AM1c-glucuronide (cyclosporine) [cytosol] -> AM1c-glucuronide (cyclosporine) [endoplasmic reticulum] Closed in the default model.

156. CARIBUPGLU_Sitr
   S-carboxy ibuprofen glucuronide [cytosol] -> S-carboxy ibuprofen glucuronide [endoplasmic reticulum] Closed in the default model.

157. CRVSM31itr
   cerivastatin-M31 [cytosol] -> cerivastatin-M31 [endoplasmic reticulum] Closed in the default model.

158. DEOXFVSitx
   deoxy-fluvastatin-dinor [cytosol] -> deoxy-fluvastatin-dinor [peroxisome] Closed in the default model.

159. DESFVSitr
   N-desisopropyl-fluvastatin [cytosol] -> N-desisopropyl-fluvastatin [endoplasmic reticulum] Closed in the default model.

160. EPOXTACitr
   31-O-Desmethyl,19-Hydroxy,37, 39-Epoxy-tacrolimus [cytosol] -> 31-O-Desmethyl,19-Hydroxy,37, 39-Epoxy-tacrolimus [endoplasmic reticulum] Closed in the default model.

161. FVSTETitr
   des-isopropyl-dihydro-fluvastatin-tetranor [cytosol] -> des-isopropyl-dihydro-fluvastatin-tetranor [endoplasmic reticulum] Closed in the default model.

162. glucuronidation of des-isopropyl-dihydro-fluvastatin-tetranor
   UDP-glucuronate + des-isopropyl-dihydro-fluvastatin-tetranor -> H+ + UDP + des-isopropyl-dihydro-fluvastatin-tetranor-glucuronide  (endoplasmic reticulum)
   Evidence: PMID 8104114 Closed in the default model.

163. FVSTETGLUitr
   des-isopropyl-dihydro-fluvastatin-tetranor-glucuronide [cytosol] -> des-isopropyl-dihydro-fluvastatin-tetranor-glucuronide [endoplasmic reticulum] Closed in the default model.

164. GLC3MEACPitr
   glucuronide-conjugate of 3-methoxy-acetaminophen [cytosol] -> glucuronide-conjugate of 3-methoxy-acetaminophen [endoplasmic reticulum] Closed in the default model.

165. GTACMPitr
   glucuronide-thiomethyl-acetaminophen conjugate [cytosol] -> glucuronide-thiomethyl-acetaminophen conjugate [endoplasmic reticulum] Closed in the default model.

166. LSTN1GLUCitr
   Losartan-N1-glucuronide [cytosol] -> Losartan-N1-glucuronide [endoplasmic reticulum] Closed in the default model.

167. LSTNM1itr
   Losartan-M1 [cytosol] -> Losartan-M1 [endoplasmic reticulum] Closed in the default model.

168. LSTNM2itr
   Losartan-M2 [cytosol] -> Losartan-M2 [endoplasmic reticulum] Closed in the default model.

169. LSTNM4itr
   Losartan-M4 (glucuronide derivative) [cytosol] -> Losartan-M4 (glucuronide derivative) [endoplasmic reticulum] Closed in the default model.

170. LSTNM5itr
   Losartan-M5 [cytosol] -> Losartan-M5 [endoplasmic reticulum] Closed in the default model.

171. NDERSVitr
   N-desmethyl-rosuvastatin [cytosol] -> N-desmethyl-rosuvastatin [endoplasmic reticulum] Closed in the default model.

172. PTVSTM3itr
   pitavastatin-M3 [cytosol] -> pitavastatin-M3 [endoplasmic reticulum] Closed in the default model.

173. RSVLACitr
   rosuvastatin-5S-lactone [cytosol] -> rosuvastatin-5S-lactone [endoplasmic reticulum] Closed in the default model.

174. TMDM3itr
   Torasemide-M3 [cytosol] -> Torasemide-M3 [endoplasmic reticulum] Closed in the default model.

175. TMDM5itr
   Torasemide-M5 [cytosol] -> Torasemide-M5 [endoplasmic reticulum] Closed in the default model.

176. TSACMGLUCitr
   thiomethyl-sulphoxide-acetaminophen-glucuronide [cytosol] -> thiomethyl-sulphoxide-acetaminophen-glucuronide [endoplasmic reticulum] Closed in the default model.

177. H2O2itr
   H2O2 [endoplasmic reticulum] -> H2O2 [cytosol]
   MetaNetX MNXR98640 Closed in the default model.

178. UDPRIBc
   H2O + NAD+ + UDP-glucuronate -> CO2 + NADH + udp-ribose  (cytosol) Closed in the default model.

179. PAPSitr
   PAPS [endoplasmic reticulum] -> PAPS [cytosol] Closed in the default model.

180. sulphation of acetaminophen in hepatocytes, EC 2.8.2.1
   PAPS + acetaminophen/paracetamol -> H+ + PAP + sulphate-conjugate-acetaminophen  (cytosol)
   Genes: SULT1A1
   Evidence: PMID 2088871, 11535246, 9194521, 11215692 Closed in the default model.

181. efflux of acetaminophen-sulphate into hepatic vein
   ATP [cytosol] + H2O [cytosol] + sulphate-conjugate-acetaminophen [cytosol] -> ADP [cytosol] + H+ [cytosol] + Pi [cytosol] + sulphate-conjugate-acetaminophen [extracellular]
   Genes: ABCC3 or ABCC4
   Evidence: PMID 17640958 Closed in the default model.

182. conjugation of cyclosporine with sulphate for excretion in hepatocytes
   PAPS + cyclosporine -> H+ + PAP + cyclosporine-sulphate  (cytosol)
   Evidence: PMID 8361996 Closed in the default model.

183. efflux of cyclosporine-sulphate into bile
   ATP [cytosol] + H2O [cytosol] + cyclosporine-sulphate [cytosol] -> ADP [cytosol] + H+ [cytosol] + Pi [cytosol] + cyclosporine-sulphate [extracellular]
   Evidence: PMID 8361996, 8595701, 3276417, 1788988 Closed in the default model.

184. efflux of cyclosporine-sulphate into hepatic vein
   cyclosporine-sulphate [cytosol] -> cyclosporine-sulphate [extracellular]
   Evidence: PMID 8361996, 8595701, 3276417, 1788988 Closed in the default model.

185. sulphation of thiomethyl-acetaminophen conjugate in hepatocytes
   PAPS + thiomethyl-conjugate-acetaminophen -> H+ + PAP + sulphate-conjugate of thiomethyl-acetaminophen  (cytosol)
   Evidence: PMID 1026559 Closed in the default model.

186. efflux of sulphate-thiomethyl-acetaminophen conjugate into hepatic vein
   ATP [cytosol] + H2O [cytosol] + sulphate-conjugate of thiomethyl-acetaminophen [cytosol] -> ADP [cytosol] + H+ [cytosol] + Pi [cytosol] + sulphate-conjugate of thiomethyl-acetaminophen [extracellular]
   Evidence: PMID 1026559, 11215692 Closed in the default model.

187. sulphation of thiomethyl-sulphoxide-conjugate of acetaminophen in hepatocytes
   PAPS + thiomethyl-sulphoxide-conjugate-acetaminophen -> H+ + PAP + thiomethyl-sulphoxide-acetaminophen-sulphate  (cytosol)
   Evidence: PMID 1026559 Closed in the default model.

188. efflux of thiomethyl-sulphoxide-acetaminophen-sulphate into hepatic vein
   ATP [cytosol] + H2O [cytosol] + thiomethyl-sulphoxide-acetaminophen-sulphate [cytosol] -> ADP [cytosol] + H+ [cytosol] + Pi [cytosol] + thiomethyl-sulphoxide-acetaminophen-sulphate [extracellular]
   Evidence: PMID 1026559, 11215692 Closed in the default model.

189. oxidation of tacrolimus in hepatocytes, EC 1.14.13.-, 1.14.14.1
   H+ + NADPH + O2 + Tacrolimus -> H2O + NADP+ + 12-HT or M-VI, 12-hydroxy tacrolimus  (endoplasmic reticulum)
   Genes: CYP3A5 or CYP3A4
   Evidence: PMID 16501005, 12190331, 7536652, 1382896, 17965516 Closed in the default model.

190. 12HTACRitr
   12-HT or M-VI, 12-hydroxy tacrolimus [endoplasmic reticulum] -> 12-HT or M-VI, 12-hydroxy tacrolimus [cytosol] Closed in the default model.

191. efflux of 12-hydroxy tacrolimus into intestinal lumen by ABC transporter
   ATP [cytosol] + H2O [cytosol] + 12-HT or M-VI, 12-hydroxy tacrolimus [cytosol] -> ADP [cytosol] + H+ [cytosol] + Pi [cytosol] + 12-HT or M-VI, 12-hydroxy tacrolimus [extracellular]
   Evidence: PMID 12190331 Closed in the default model.

192. exit of 12-hydroxy tacrolimus into portal blood
   12-HT or M-VI, 12-hydroxy tacrolimus [cytosol] -> 12-HT or M-VI, 12-hydroxy tacrolimus [extracellular]
   Evidence: PMID 12676880, 8732283, 12676880 Closed in the default model.

193. demethylation of 13-O-desmethyl-tacrolimus to 13,31-O-Didesmethyl-tacrolimus in hepatocytes
   H+ + SAH + 13-O-desmethyl tacrolimus, 13-DMT or M-I -> SAM + 13,31-O-Didesmethyl-tacrolimus  (endoplasmic reticulum)
   Evidence: PMID 12190331, 7536652, 17965516 Closed in the default model.

194. 13HTACRitr
   13,31-O-Didesmethyl-tacrolimus [endoplasmic reticulum] -> 13,31-O-Didesmethyl-tacrolimus [cytosol] Closed in the default model.

195. efflux of 13,31-O-Didesmethyl-tacrolimus into bile
   ATP [cytosol] + H2O [cytosol] + 13,31-O-Didesmethyl-tacrolimus [cytosol] -> ADP [cytosol] + H+ [cytosol] + Pi [cytosol] + 13,31-O-Didesmethyl-tacrolimus [extracellular]
   Evidence: PMID 10348790, 17965516, 12190331, 7534100 Closed in the default model.

196. exit of 13,31-O-Didesmethyl-tacrolimus into hepatic vein
   13,31-O-Didesmethyl-tacrolimus [cytosol] -> 13,31-O-Didesmethyl-tacrolimus [extracellular]
   Evidence: PMID 10348790, 17965516, 12190331, 7534100 Closed in the default model.

197. demethylation of 31-O-desmethyl-tacrolimus to 13,31-O-Didesmethyl-tacrolimus in hepatocytes
   H+ + SAH + 31-DMT or M-II, 31-O-desmethyl tacrolimus -> SAM + 13,31-O-Didesmethyl-tacrolimus  (endoplasmic reticulum)
   Evidence: PMID 12190331, 7536652, 17965516 Closed in the default model.

198. demthylation of tacrolimus to 13-O-desmethyl tacrolimus in hepatocytes
   H+ + SAH + Tacrolimus -> SAM + 13-O-desmethyl tacrolimus, 13-DMT or M-I  (endoplasmic reticulum)
   Evidence: PMID 16501005, 12190331, 7536652, 1382896 Closed in the default model.

199. demthylation of 13-O-desmethyl tacrolimus to 13,15-O-didesmethyl tacrolimus in hepatocytes
   H+ + SAH + 13-O-desmethyl tacrolimus, 13-DMT or M-I -> SAM + 13,15-O-didesmethyl tacrolimus  (endoplasmic reticulum)
   Evidence: PMID 16501005, 12190331, 7536652, 1382896 Closed in the default model.

200. 1513TACRitr
   13,15-O-didesmethyl tacrolimus [endoplasmic reticulum] -> 13,15-O-didesmethyl tacrolimus [cytosol] Closed in the default model.

201. efflux of 13,15-O-didesmethyl tacrolimus into intestinal lumen by ABC transporter
   ATP [cytosol] + H2O [cytosol] + 13,15-O-didesmethyl tacrolimus [cytosol] -> ADP [cytosol] + H+ [cytosol] + Pi [cytosol] + 13,15-O-didesmethyl tacrolimus [extracellular]
   Evidence: PMID 12190331 Closed in the default model.

202. exit of 13,15-O-didesmethyl tacrolimus into portal blood
   13,15-O-didesmethyl tacrolimus [cytosol] -> 13,15-O-didesmethyl tacrolimus [extracellular]
   Evidence: PMID 12676880, 8732283, 12676880 Closed in the default model.

203. 13DMTitr
   13-O-desmethyl tacrolimus, 13-DMT or M-I [endoplasmic reticulum] -> 13-O-desmethyl tacrolimus, 13-DMT or M-I [cytosol] Closed in the default model.

204. efflux of 13-O-desmethyl tacrolimus into intestinal lumen by ABC transporter
   ATP [cytosol] + H2O [cytosol] + 13-O-desmethyl tacrolimus, 13-DMT or M-I [cytosol] -> ADP [cytosol] + H+ [cytosol] + Pi [cytosol] + 13-O-desmethyl tacrolimus, 13-DMT or M-I [extracellular]
   Evidence: PMID 12190331 Closed in the default model.

205. exit of 13-O-desmethyl tacrolimus into portal blood
   13-O-desmethyl tacrolimus, 13-DMT or M-I [cytosol] -> 13-O-desmethyl tacrolimus, 13-DMT or M-I [extracellular]
   Evidence: PMID 12676880, 8732283, 12676880 Closed in the default model.

206. oxidation of 4-OH-midazolam to 1,4-Dihydroxy-midazolam in hepatocytes, EC 1.14.13.-, 1.14.14.1
   H+ + NADPH + O2 + 4-OH-midazolam -> H2O + NADP+ + 1,4-Dihydroxy-midazolam  (endoplasmic reticulum)
   Genes: CYP3A5 or CYP3A4
   Evidence: PMID 8689807, 3196361, 8185679, 18256203, 17635335 Closed in the default model.

207. 14HMDZitr
   1,4-Dihydroxy-midazolam [endoplasmic reticulum] -> 1,4-Dihydroxy-midazolam [cytosol] Closed in the default model.

208. efflux of 1,4-Dihydroxy-midazolam into hepatic vein
   1,4-Dihydroxy-midazolam [cytosol] -> 1,4-Dihydroxy-midazolam [extracellular]
   Evidence: PMID 18256203, 7199324 Closed in the default model.

209. oxidation of 1-OH-midazolam to 1,4-Dihydroxy-midazolam in hepatocytes, EC 1.14.13.-, 1.14.14.1
   H+ + NADPH + O2 + 1'-OH-midazolam -> H2O + NADP+ + 1,4-Dihydroxy-midazolam  (endoplasmic reticulum)
   Genes: CYP3A5 or CYP3A4
   Evidence: PMID 8689807, 3196361, 8185679, 18256203, 17635335 Closed in the default model.

210. demthylation of 15-O-desmethyl tacrolimus to 13,15-O-didesmethyl tacrolimus in hepatocytes
   H+ + SAH + 15-DMT or M-III, 15-O-desmethyl tacrolimus -> SAM + 13,15-O-didesmethyl tacrolimus  (endoplasmic reticulum)
   Evidence: PMID 12190331, 7536652, 17965516 Closed in the default model.

211. demethylation of 15-O-desmethyl tacrolimus to 15, 31-O-Didesmethyl-tacrolimus in hepatocytes
   H+ + SAH + 15-DMT or M-III, 15-O-desmethyl tacrolimus -> SAM + 15,31-O-Didesmethyl-tacrolimus  (endoplasmic reticulum)
   Evidence: PMID 12190331, 7536652, 17965516 Closed in the default model.

212. 1531TACRitr
   15,31-O-Didesmethyl-tacrolimus [endoplasmic reticulum] -> 15,31-O-Didesmethyl-tacrolimus [cytosol] Closed in the default model.

213. efflux of 15, 31-O-Didesmethyl-tacrolimus into bile
   ATP [cytosol] + H2O [cytosol] + 15,31-O-Didesmethyl-tacrolimus [cytosol] -> ADP [cytosol] + H+ [cytosol] + Pi [cytosol] + 15,31-O-Didesmethyl-tacrolimus [extracellular]
   Evidence: PMID 10348790, 17965516, 12190331, 7534100 Closed in the default model.

214. exit of 15, 31-O-Didesmethyl-tacrolimus into hepatic vein
   15,31-O-Didesmethyl-tacrolimus [cytosol] -> 15,31-O-Didesmethyl-tacrolimus [extracellular]
   Evidence: PMID 10348790, 17965516, 12190331, 7534100 Closed in the default model.

215. demethylation of 31-O-desmethyl tacrolimus to 15, 31-O-Didesmethyl-tacrolimus in hepatocytes
   H+ + SAH + 31-DMT or M-II, 31-O-desmethyl tacrolimus -> SAM + 15,31-O-Didesmethyl-tacrolimus  (endoplasmic reticulum)
   Evidence: PMID 12190331, 7536652, 17965516 Closed in the default model.

216. demethylation of tacrolimus to 15-O-desmethyl tacrolimus in hepatocytes
   H+ + SAH + Tacrolimus -> SAM + 15-DMT or M-III, 15-O-desmethyl tacrolimus  (endoplasmic reticulum)
   Evidence: PMID 16501005, 12190331, 7536652, 1382896 Closed in the default model.

217. 15DMTitr
   15-DMT or M-III, 15-O-desmethyl tacrolimus [endoplasmic reticulum] -> 15-DMT or M-III, 15-O-desmethyl tacrolimus [cytosol] Closed in the default model.

218. efflux of 15-O-desmethyl tacrolimus into intestinal lumen by ABC transporter
   ATP [cytosol] + H2O [cytosol] + 15-DMT or M-III, 15-O-desmethyl tacrolimus [cytosol] -> ADP [cytosol] + H+ [cytosol] + Pi [cytosol] + 15-DMT or M-III, 15-O-desmethyl tacrolimus [extracellular]
   Evidence: PMID 12190331 Closed in the default model.

219. exit of 15-O-desmethyl tacrolimus into portal blood
   15-DMT or M-III, 15-O-desmethyl tacrolimus [cytosol] -> 15-DMT or M-III, 15-O-desmethyl tacrolimus [extracellular]
   Evidence: PMID 12676880, 8732283, 12676880 Closed in the default model.

220. glucuronidation of 1-OH-midazolam in enterocytes
   UDP-glucuronate + 1'-OH-midazolam -> H+ + UDP + 1'-OH-midazolam-glucuronide  (endoplasmic reticulum)
   Genes: UGT2B4 or UGT2B7 or UGT1A4
   Evidence: PMID 17998299 Closed in the default model.

221. 1HMDGLUCitr
   1'-OH-midazolam-glucuronide [endoplasmic reticulum] -> 1'-OH-midazolam-glucuronide [cytosol] Closed in the default model.

222. oxidation of midazolam to 1-OH-midazolam in hepatocytes, EC 1.14.13.-, 1.14.14.1
   H+ + NADPH + O2 + Midazolam -> H2O + NADP+ + 1'-OH-midazolam  (endoplasmic reticulum)
   Genes: CYP3A5 or CYP3A4
   Evidence: PMID 8689807, 3196361, 8185679, 18256203, 17635335 Closed in the default model.

223. 1OHMDZitr
   1'-OH-midazolam [endoplasmic reticulum] -> 1'-OH-midazolam [cytosol] Closed in the default model.

224. efflux of 1-OH-midazolam into portal blood
   1'-OH-midazolam [cytosol] -> 1'-OH-midazolam [extracellular]
   Evidence: PMID 17498391 Closed in the default model.

225. conversion of 2-hydroxy-atorvastatin-acid to its lactone form in hepatocytes
   ATP + 2-hydroxy-atorvastatin-acid / ortho-hydroxy-atorvastatin acid -> AMP + PPi + 2-hydroxy-atorvastatin-lactone / ortho-hydroxy-atorvastatin lactone  (cytosol)
   Evidence: PMID 11038166, 14531725, 11950779 Closed in the default model.

226. conversion of 2-hydroxy-atorvastatin-lactone to its acid form in hepatocytes, EC 3.1.1.2
   H2O + 2-hydroxy-atorvastatin-lactone / ortho-hydroxy-atorvastatin lactone -> H+ + 2-hydroxy-atorvastatin-acid / ortho-hydroxy-atorvastatin acid  (cytosol)
   Genes: PON3
   Evidence: PMID 11038166, 14531725, 11950779 Closed in the default model.

227. efflux of 2-hydroxy-atorvastatin-acid into bile
   ATP [cytosol] + H2O [cytosol] + 2-hydroxy-atorvastatin-acid / ortho-hydroxy-atorvastatin acid [cytosol] -> ADP [cytosol] + H+ [cytosol] + Pi [cytosol] + 2-hydroxy-atorvastatin-acid / ortho-hydroxy-atorvastatin acid [extracellular]
   Genes: ABCC2 or ABCB1
   Evidence: PMID 17470524, 16258024 Closed in the default model.

228. uptake of 2-hydroxy-atorvastatin-acid into hepatocytes
   HCO3- [cytosol] + 2-hydroxy-atorvastatin-acid / ortho-hydroxy-atorvastatin acid [extracellular] -> HCO3- [extracellular] + 2-hydroxy-atorvastatin-acid / ortho-hydroxy-atorvastatin acid [cytosol]
   Genes: SLCO1B1 or SLCO2B1 Closed in the default model.

229. efflux of 2-hydroxy-atorvastatin-acid into portal blood
   2-hydroxy-atorvastatin-acid / ortho-hydroxy-atorvastatin acid [cytosol] -> 2-hydroxy-atorvastatin-acid / ortho-hydroxy-atorvastatin acid [extracellular]
   Evidence: PMID 14531725, 9804052, 12036392, 18720283 Closed in the default model.

230. efflux of 2-hydroxy-atorvastatin-lactone into bile
   ATP [cytosol] + H2O [cytosol] + 2-hydroxy-atorvastatin-lactone / ortho-hydroxy-atorvastatin lactone [cytosol] -> ADP [cytosol] + H+ [cytosol] + Pi [cytosol] + 2-hydroxy-atorvastatin-lactone / ortho-hydroxy-atorvastatin lactone [extracellular]
   Genes: ABCC2 or ABCB1
   Evidence: PMID 17470524, 16258024 Closed in the default model.

231. uptake of 2-hydroxy-atorvastatin-lactone into hepatocytes
   HCO3- [cytosol] + 2-hydroxy-atorvastatin-lactone / ortho-hydroxy-atorvastatin lactone [extracellular] -> HCO3- [extracellular] + 2-hydroxy-atorvastatin-lactone / ortho-hydroxy-atorvastatin lactone [cytosol]
   Genes: SLCO1B1 or SLCO2B1 Closed in the default model.

232. efflux of 2-hydroxy-atorvastatin-lactone into portal blood
   2-hydroxy-atorvastatin-lactone / ortho-hydroxy-atorvastatin lactone [cytosol] -> 2-hydroxy-atorvastatin-lactone / ortho-hydroxy-atorvastatin lactone [extracellular]
   Evidence: PMID 14531725, 9804052, 12036392, 18720283 Closed in the default model.

233. glucuronidation of 2-hydroxy-atorvastatin-acid in hepatocytes, EC 2.4.1.17
   UDP-glucuronate + 2-hydroxy-atorvastatin-acid / ortho-hydroxy-atorvastatin acid -> UDP + 2-hydroxy-atorvastatin-acyl-glucuronide  (endoplasmic reticulum)
   Genes: UGT1A3 or UGT1A4
   Evidence: PMID 17470524, 16258024 Closed in the default model.

234. 2HATVACIDGLUCitr
   2-hydroxy-atorvastatin-acyl-glucuronide [endoplasmic reticulum] -> 2-hydroxy-atorvastatin-acyl-glucuronide [cytosol] Closed in the default model.

235. efflux of 2-hydroxy-atorvastatin-acyl-glucuronide into bile
   ATP [cytosol] + H2O [cytosol] + 2-hydroxy-atorvastatin-acyl-glucuronide [cytosol] -> ADP [cytosol] + H+ [cytosol] + Pi [cytosol] + 2-hydroxy-atorvastatin-acyl-glucuronide [extracellular]
   Genes: ABCC2 or ABCB1
   Evidence: PMID 17470524, 16258024 Closed in the default model.

236. oxidation of atorvastatin acid to 2-hydroxy-atorvastatin-acid in hepatocytes, EC 1.14.13.-, 1.14.14.1
   H+ + NADPH + O2 + atorvastatin-acid -> H2O + NADP+ + 2-hydroxy-atorvastatin-acid / ortho-hydroxy-atorvastatin acid  (endoplasmic reticulum)
   Genes: CYP3A5 or CYP2C8 or CYP3A4
   Evidence: PMID 14531725, 9804052, 12036392, 15998357, 16388406, 18720283 Closed in the default model.

237. 2HATVACIDitr
   2-hydroxy-atorvastatin-acid / ortho-hydroxy-atorvastatin acid [endoplasmic reticulum] -> 2-hydroxy-atorvastatin-acid / ortho-hydroxy-atorvastatin acid [cytosol] Closed in the default model.

238. glucuronidation of 2-hydroxy-atorvastatin-lactone in hepatocytes, EC 2.4.1.17
   UDP-glucuronate + 2-hydroxy-atorvastatin-lactone / ortho-hydroxy-atorvastatin lactone -> H+ + UDP + 2-hydroxy-atorvastatin-lactone-glucuronide  (endoplasmic reticulum)
   Genes: UGT1A3 or UGT1A4
   Evidence: PMID 17470524, 16258024 Closed in the default model.

239. 2HATVLACGLUCitr
   2-hydroxy-atorvastatin-lactone-glucuronide [endoplasmic reticulum] -> 2-hydroxy-atorvastatin-lactone-glucuronide [cytosol] Closed in the default model.

240. efflux of 2-hydroxy-atorvastatin-lactone-glucuronide into bile
   ATP [cytosol] + H2O [cytosol] + 2-hydroxy-atorvastatin-lactone-glucuronide [cytosol] -> ADP [cytosol] + H+ [cytosol] + Pi [cytosol] + 2-hydroxy-atorvastatin-lactone-glucuronide [extracellular]
   Genes: ABCC2 or ABCB1
   Evidence: PMID 17470524, 16258024 Closed in the default model.

241. oxidation of atorvastatin lactone to 2-hydroxy-atorvastatin-lactone in hepatocytes, EC 1.14.13.-, 1.14.14.1
   H+ + NADPH + O2 + atorvastatin-lactone -> H2O + NADP+ + 2-hydroxy-atorvastatin-lactone / ortho-hydroxy-atorvastatin lactone  (endoplasmic reticulum)
   Genes: CYP3A5 or CYP3A4
   Evidence: PMID 14531725, 9804052, 12036392, 15998357, 16388406, 18720283 Closed in the default model.

242. demethylation of tacrolimus to 31-O-desmethyl tacrolimus in hepatocytes
   H+ + SAH + Tacrolimus -> SAM + 31-DMT or M-II, 31-O-desmethyl tacrolimus  (endoplasmic reticulum)
   Evidence: PMID 16501005, 12190331, 7536652, 1382896 Closed in the default model.

243. 31DMTitr
   31-DMT or M-II, 31-O-desmethyl tacrolimus [endoplasmic reticulum] -> 31-DMT or M-II, 31-O-desmethyl tacrolimus [cytosol] Closed in the default model.

244. efflux of 31-O-desmethyl tacrolimus into intestinal lumen by ABC transporter
   ATP [cytosol] + H2O [cytosol] + 31-DMT or M-II, 31-O-desmethyl tacrolimus [cytosol] -> ADP [cytosol] + H+ [cytosol] + Pi [cytosol] + 31-DMT or M-II, 31-O-desmethyl tacrolimus [extracellular]
   Evidence: PMID 12190331 Closed in the default model.

245. exit of 31-O-desmethyl tacrolimus into portal blood
   31-DMT or M-II, 31-O-desmethyl tacrolimus [cytosol] -> 31-DMT or M-II, 31-O-desmethyl tacrolimus [extracellular]
   Evidence: PMID 12676880, 8732283, 12676880 Closed in the default model.

246. conversion of pravastatin to 3-alpha-5-beta-dihydroxy pravastatin in entercoytes, EC 1.14.13.-
   H+ + 2 NADPH + 2 O2 + pravastatin -> 2 H2O + 2 NADP+ + 3'-alpha,5'beta-dihydroxy-pravastatin / 3'-alpha5'beta6'beta-trihydroxy pravastatin  (endoplasmic reticulum)
   Genes: CYP3A4
   Evidence: PMID 9929499, 1680649, 9804052, 11192473 Closed in the default model.

247. 35DHPVSitr
   3'-alpha,5'beta-dihydroxy-pravastatin / 3'-alpha5'beta6'beta-trihydroxy pravastatin [endoplasmic reticulum] -> 3'-alpha,5'beta-dihydroxy-pravastatin / 3'-alpha5'beta6'beta-trihydroxy pravastatin [cytosol] Closed in the default model.

248. 3-alpha-5-beta-dihydroxy pravastatin exit into portal blood
   3'-alpha,5'beta-dihydroxy-pravastatin / 3'-alpha5'beta6'beta-trihydroxy pravastatin [cytosol] -> 3'-alpha,5'beta-dihydroxy-pravastatin / 3'-alpha5'beta6'beta-trihydroxy pravastatin [extracellular]
   Evidence: PMID 11192473 Closed in the default model.

249. uptake of 3-alpha-5-beta-dihydroxy pravastatin by hepatocytes
   HCO3- [cytosol] + 3'-alpha,5'beta-dihydroxy-pravastatin / 3'-alpha5'beta6'beta-trihydroxy pravastatin [extracellular] -> HCO3- [extracellular] + 3'-alpha,5'beta-dihydroxy-pravastatin / 3'-alpha5'beta6'beta-trihydroxy pravastatin [cytosol]
   Genes: SLCO1B1 or SLCO2B1
   Evidence: PMID 17177112 Closed in the default model.

250. formation of 3,5-dihydrodoil simvastatin, EC 1.14.13.-, 1.14.14.1
   H+ + NADPH + O2 + simvastatin lactone form -> NADP+ + 3',5'-dihydrodiol-simvastatin-lactone form  (endoplasmic reticulum)
   Genes: CYP2D6 or CYP3A5 or CYP2C8 or CYP3A4
   Evidence: PMID 9321523 Closed in the default model.

251. 35DSMVitr
   3',5'-dihydrodiol-simvastatin-lactone form [endoplasmic reticulum] -> 3',5'-dihydrodiol-simvastatin-lactone form [cytosol] Closed in the default model.

252. efflux of 3,5-dihydrodiol-simvastatin-lactone form into bile
   ATP [cytosol] + H2O [cytosol] + 3',5'-dihydrodiol-simvastatin-lactone form [cytosol] -> ADP [cytosol] + H+ [cytosol] + Pi [cytosol] + 3',5'-dihydrodiol-simvastatin-lactone form [extracellular] Closed in the default model.

253. conversion of 3-hydroxy-lovastatin lactone to acid form, EC 3.1.1.2
   H2O + 3''-hydroxy-lovastatin lactone form -> H+ + 3''-hydroxy-lovastatin acid form  (cytosol)
   Genes: PON3
   Evidence: PMID 1929403 Closed in the default model.

254. release of 3-hydroxy-lovastatin acid form into bile
   ATP [cytosol] + H2O [cytosol] + 3''-hydroxy-lovastatin acid form [cytosol] -> ADP [cytosol] + H+ [cytosol] + Pi [cytosol] + 3''-hydroxy-lovastatin acid form [extracellular]
   Evidence: PMID 1929403 Closed in the default model.

255. oxidation of pravastatin to 3-hydroxy pravastatin in hepatocytes, EC 1.14.13.-, 1.14.13.30
   H+ + NADPH + O2 + pravastatin -> H2O + NADP+ + 3'-S-hydroxy-pravastatin  (endoplasmic reticulum)
   Genes: CYP3A4 or CYP4F2 or CYP4F3
   Evidence: PMID 9929499, 1680649, 9804052, 11192473 Closed in the default model.

256. 3HPVSitr
   3'-S-hydroxy-pravastatin [endoplasmic reticulum] -> 3'-S-hydroxy-pravastatin [cytosol] Closed in the default model.

257. conversion of 3-hydroxy simvastatin lactone to acid form, EC 3.1.1.2
   H2O + 3'-hydroxy-simvastatin-lactone form -> H+ + 3'-hydroxy-simvastatin-acid form  (cytosol)
   Genes: PON3
   Evidence: PMID 1976071, 9321523 Closed in the default model.

258. efflux of 3-hydroxy-simvastatin-acid form into bile
   ATP [cytosol] + H2O [cytosol] + 3'-hydroxy-simvastatin-acid form [cytosol] -> ADP [cytosol] + H+ [cytosol] + Pi [cytosol] + 3'-hydroxy-simvastatin-acid form [extracellular] Closed in the default model.

259. acid catalyzed rearrangement of 6-beta-hydroxy-simvastatin to 3-hydroxy simvastatin, EC 1.14.13.-, 1.14.14.1
   6'-beta-hydroxy simvastatin lactone -> 3'-hydroxy-simvastatin-lactone form  (endoplasmic reticulum)
   Genes: CYP2D6 or CYP3A5 or CYP2C8 or CYP3A4
   Evidence: PMID 9321523, 9804052, 1976071, 1971563, 15998357, 9217719, 16388406 Closed in the default model.

260. 3HSMVitr
   3'-hydroxy-simvastatin-lactone form [endoplasmic reticulum] -> 3'-hydroxy-simvastatin-lactone form [cytosol] Closed in the default model.

261. isomerization of pravastatin to 3-alpha-iso-pravastatin in hepatocytes
   pravastatin -> 3-alpha-iso-pravastatin  (cytosol)
   Evidence: PMID 9929499, 1680649, 11192473, 9804052 Closed in the default model.

262. oxidation of acetaminophen to 3-OH-acetaminophen in hepatocytes, EC 1.14.13.-
   H+ + NADPH + O2 + acetaminophen/paracetamol -> H2O + NADP+ + 3-hydroxy-acetaminophen  (endoplasmic reticulum)
   Genes: CYP2E1 or CYP2A6
   Evidence: PMID 11095574 Closed in the default model.

263. excretion of 4-beta-OH-gliclazide into bile
   ATP [cytosol] + H2O [cytosol] + 4-beta-OH-gliclazide [cytosol] -> ADP [cytosol] + H+ [cytosol] + Pi [cytosol] + 4-beta-OH-gliclazide [extracellular]
   Evidence: PMID 1794262 Closed in the default model.

264. oxidation of gliclazide to 4-beta-OH-gliclazide in hepatocytes
   H+ + NADPH + O2 + Gliclazide -> H2O + NADP+ + 4-beta-OH-gliclazide  (endoplasmic reticulum)
   Evidence: PMID 18204476, 1794262, 17517049, 8825191, 3984386 Closed in the default model.

265. 4BHGLZitr
   4-beta-OH-gliclazide [endoplasmic reticulum] -> 4-beta-OH-gliclazide [cytosol] Closed in the default model.

266. excretion of 4-beta-OH-gliclazide into hepatic vein
   4-beta-OH-gliclazide [cytosol] -> 4-beta-OH-gliclazide [extracellular]
   Evidence: PMID 8825191 Closed in the default model.

267. oxidation of atorvastatin acid to 4-hydroxy-atorvastatin-acid in hepatocytes, EC 1.14.13.-, 1.14.14.1
   H+ + NADPH + O2 + atorvastatin-acid -> H2O + NADP+ + 4-hydroxy-atorvastatin-acid / para-hydroxy-atorvastatin acid  (endoplasmic reticulum)
   Genes: CYP3A5 or CYP2C8 or CYP3A4
   Evidence: PMID 14531725, 9804052, 12036392, 15998357, 16388406, 18720283 Closed in the default model.

268. 4HATVACIDitr
   4-hydroxy-atorvastatin-acid / para-hydroxy-atorvastatin acid [endoplasmic reticulum] -> 4-hydroxy-atorvastatin-acid / para-hydroxy-atorvastatin acid [cytosol] Closed in the default model.

269. efflux of 4-hydroxy-atorvastatin-acid into bile
   ATP [cytosol] + H2O [cytosol] + 4-hydroxy-atorvastatin-acid / para-hydroxy-atorvastatin acid [cytosol] -> ADP [cytosol] + H+ [cytosol] + Pi [cytosol] + 4-hydroxy-atorvastatin-acid / para-hydroxy-atorvastatin acid [extracellular]
   Genes: ABCC2 or ABCB1
   Evidence: PMID 17470524, 16258024 Closed in the default model.

270. uptake of 4-hydroxy-atorvastatin-acid into hepatocytes
   HCO3- [cytosol] + 4-hydroxy-atorvastatin-acid / para-hydroxy-atorvastatin acid [extracellular] -> HCO3- [extracellular] + 4-hydroxy-atorvastatin-acid / para-hydroxy-atorvastatin acid [cytosol]
   Genes: SLCO1B1 or SLCO2B1 Closed in the default model.

271. efflux of 4-hydroxy-atorvastatin-acid into portal blood
   4-hydroxy-atorvastatin-acid / para-hydroxy-atorvastatin acid [cytosol] -> 4-hydroxy-atorvastatin-acid / para-hydroxy-atorvastatin acid [extracellular]
   Evidence: PMID 14531725, 9804052, 12036392, 18720283 Closed in the default model.

272. conversion of 4-hydroxy-atorvastatin-lactone to its acid form in hepatocytes
   ATP + 4-hydroxy-atorvastatin-acid / para-hydroxy-atorvastatin acid -> AMP + PPi + 4-hydroxy-atorvastatin-lactone / para-hydroxy-atorvastatin lactone  (cytosol)
   Evidence: PMID 11038166, 14531725, 11950779 Closed in the default model.

273. conversion of 4-hydroxy-atorvastatin-lactone to its acid form in hepatocytes, EC 3.1.1.2
   H2O + 4-hydroxy-atorvastatin-lactone / para-hydroxy-atorvastatin lactone -> H+ + 4-hydroxy-atorvastatin-acid / para-hydroxy-atorvastatin acid  (cytosol)
   Genes: PON3
   Evidence: PMID 11038166, 14531725, 11950779 Closed in the default model.

274. efflux of 4-hydroxy-atorvastatin-lactone into bile
   ATP [cytosol] + H2O [cytosol] + 4-hydroxy-atorvastatin-lactone / para-hydroxy-atorvastatin lactone [cytosol] -> ADP [cytosol] + H+ [cytosol] + Pi [cytosol] + 4-hydroxy-atorvastatin-lactone / para-hydroxy-atorvastatin lactone [extracellular]
   Genes: ABCC2 or ABCB1
   Evidence: PMID 17470524, 16258024 Closed in the default model.

275. uptake of 4-hydroxy-atorvastatin-lactone into hepatocytes
   HCO3- [cytosol] + 4-hydroxy-atorvastatin-lactone / para-hydroxy-atorvastatin lactone [extracellular] -> HCO3- [extracellular] + 4-hydroxy-atorvastatin-lactone / para-hydroxy-atorvastatin lactone [cytosol]
   Genes: SLCO1B1 or SLCO2B1 Closed in the default model.

276. efflux of 4-hydroxy-atorvastatin-lactone into portal blood
   4-hydroxy-atorvastatin-lactone / para-hydroxy-atorvastatin lactone [cytosol] -> 4-hydroxy-atorvastatin-lactone / para-hydroxy-atorvastatin lactone [extracellular]
   Evidence: PMID 14531725, 9804052, 12036392, 18720283 Closed in the default model.

277. oxidation of atorvastatin lactone to 4-hydroxy-atorvastatin-lactone in hepatocytes, EC 1.14.13.-, 1.14.14.1
   H+ + NADPH + O2 + atorvastatin-lactone -> H2O + NADP+ + 4-hydroxy-atorvastatin-lactone / para-hydroxy-atorvastatin lactone  (endoplasmic reticulum)
   Genes: CYP3A5 or CYP3A4
   Evidence: PMID 14531725, 9804052, 12036392, 15998357, 16388406, 18720283 Closed in the default model.

278. 4HATVLACitr
   4-hydroxy-atorvastatin-lactone / para-hydroxy-atorvastatin lactone [endoplasmic reticulum] -> 4-hydroxy-atorvastatin-lactone / para-hydroxy-atorvastatin lactone [cytosol] Closed in the default model.

279. efflux of 4-OH-midazolam-glucuronide into hepatic vein
   4-OH-midazolam-glucuronide [cytosol] -> 4-OH-midazolam-glucuronide [extracellular]
   Evidence: PMID 18256203, 7199324 Closed in the default model.

280. glucuronidation of 4-OH-midazolam in enterocytes
   UDP-glucuronate + 4-OH-midazolam -> H+ + UDP + 4-OH-midazolam-glucuronide  (endoplasmic reticulum)
   Genes: UGT2B4 or UGT2B7 or UGT1A4
   Evidence: PMID 8689807, 3196361, 8185679, 18256203, 17998299 Closed in the default model.

281. 4HMDGLUCitr
   4-OH-midazolam-glucuronide [endoplasmic reticulum] -> 4-OH-midazolam-glucuronide [cytosol] Closed in the default model.